Generic genome-scale metabolic model of Homo sapiens (QuantitativeBiology/ai-hackathon-humangem): Glycosphingolipid metabolism
Organism: Homo sapiens
25 reactions and 60 genes.

- glucosylceramide pool + H2O -> ceramide pool + glucose in the lysosome. D-Glucosyl-N-acylsphingosine glucohydrolase (EC 3.2.1.45), encoded by GBA1 or SAPCD1.
- dehydroepiandrosterone sulfate + H2O -> dehydroepiandrosterone + H+ + sulfate in the cytosol. 3beta-Hydroxyandrost-5-en-17-one 3-sulfate sulfohydrolase (EC 3.1.6.2), encoded by STS.
- H2O + SM pool -> ceramide pool + H+ + phosphocholine in the lysosome. Sphingomyelin cholinephosphohydrolase (EC 3.1.4.12), encoded by SMPD3 or SMPD2 or SMPD4 or SMPD1 or ENPP7.
- globoside + H2O -> globotriaosylceramide + N-acetylgalactosamine in the lysosome. beta-N-acetylhexosaminidase (globoside) (EC 3.2.1.52), encoded by HEXB or HEXD or HEXA.
- globotriaosylceramide + H2O -> galactose + LacCer pool in the lysosome. alpha-galactosidase (globotriaosylceramide) (EC 3.2.1.22), encoded by GLA and PSAP. PMID 8804427, 10838196.
- GM1 + H2O -> galactose + GM2 in the lysosome. beta-galactosidase (GM1) (EC 3.2.1.23), encoded by LCT and GLB1L and GLB1 and TMPPE. Closed in the default model.
- GM2 + GM2A -> GM2A-GM2 in the lysosome. GM2 ganglioside activator (GM2), encoded by GM2A.
- GM2A-GM2 + H2O -> GM2A + GM3 + N-acetylgalactosamine in the lysosome. beta-N-acetylhexosaminidase (GM2A-GM2) (EC 3.2.1.52), encoded by HEXB or HEXD or HEXA.
- GM3 + H2O -> LacCer pool + N-acetylneuraminate in the lysosome. exo-alpha-sialidase (GM3) (EC 3.2.1.18), encoded by NEU2 or NEU3 or NEU4 or NEU1.
- H2O + GM4 -> D-galactosyl-N-acylsphingosine + H+ + N-acetylneuraminate in the lysosome. Acylneuraminyl hydrolase (EC 3.2.1.18), encoded by NEU2 or NEU3 or NEU4 or NEU1.
- D-galactosyl-N-acylsphingosine + PAPS -> H+ + PAP + sulfatide in the lysosome. 3'-Phosphoadenylylsulfate:galactosylceramide 3'-sulfotransferase (EC 2.8.2.11), encoded by GAL3ST1.
- H2O + sulfatide -> D-galactosyl-N-acylsphingosine + H+ + sulfate in the lysosome. Sulfatide sulfohydrolase (EC 3.1.6.8), encoded by ARSD or ARSA or ARSL.
- D-galactosyl-N-acylsphingosine + H2O -> ceramide pool + glucose in the lysosome. galactosylceramidase (D-galactosyl-N-acylsphingosine) (EC 3.2.1.46), encoded by GALC. Closed in the default model.
- H2O + psychosine -> galactose + sphingosine in the lysosome. galactosylceramidase (psychosine) (EC 3.2.1.46), encoded by GALC. PMID 8281145. Closed in the default model.
- PAPS + psychosine <-> H+ + PAP + psychosine sulfate in the cytosol. 3'-Phosphoadenylylsulfate:galactosylsphingosine sulfotransferase (EC 2.8.2.11), encoded by GAL3ST1. PMID 1330860, 1330860, 1330860, 1330860.
- ceramide pool + UDP-galactose -> D-galactosyl-N-acylsphingosine + H+ + UDP in the cytosol. UDP-alpha-D-galactose:N-acylsphingosine D-galactosyltransferase (EC 2.4.1.47), encoded by UGT8. PMID 9125199, 423891, 423891, 423891, 9125199, 9125199.
- D-galactosyl-N-acylsphingosine + UDP-galactose -> digalactosylceramide + H+ + UDP in the cytosol. D-galactosyl-N-acylsphingosine to digalactosylceramide conversion (EC 2.4.1.-), encoded by GLT8D1 or B4GALT7 or B4GALT1 or B4GALT2 or A4GNT or B4GALT6 or GLT8D2 or B4GALT4 or GCNT7 or GBGT1 or B4GALT5 or B4GALT3 or B3GALT2 or B4GALNT2 or MGAT5B or B3GALT1 or B3GALT5 or B3GLCT or POFUT4 or GLT6D1 or B3GNT9 or ALG1L2. PMID 7930586, 7930586, 7930586.
- ceramide pool + UDP-galactose -> D-galactosyl-N-acylsphingosine + H+ + UDP in the Golgi apparatus. UDP-alpha-D-galactose:N-acylsphingosine D-galactosyltransferase (EC 2.4.1.47), encoded by UGT8. PMID 9125199, 423891, 423891, 423891, 9125199, 9125199.
- D-galactosyl-N-acylsphingosine + UDP-galactose -> digalactosylceramide + H+ + UDP in the Golgi apparatus. D-galactosyl-N-acylsphingosine to digalactosylceramide conversion (EC 2.4.1.-), encoded by GLT8D1 or B4GALT7 or POMGNT1 or B4GALT1 or GALNT7 or B4GALT2 or A4GNT or B4GALT6 or PIGZ or GLT8D2 or B4GALT4 or GCNT7 or GBGT1 or B3GNT7 or B4GALT5 or B4GALT3 or B3GALT2 or STT3B or B4GALNT2 or B3GALT1 or POFUT3 or B4GALNT4 or B3GALT5 or FUT4 or POFUT4 or GLT6D1 or B3GNT9 or ALG1L2. PMID 7930586, 7930586, 7930586.
- ceramide pool + UDP-galactose -> D-galactosyl-N-acylsphingosine + H+ + UDP in the endoplasmic reticulum. UDP-alpha-D-galactose:N-acylsphingosine D-galactosyltransferase (EC 2.4.1.47), encoded by UGT8. PMID 9125199, 423891, 423891, 423891, 9125199, 9125199.
- glucosylceramide pool + UDP-galactose -> H+ + LacCer pool + UDP in the cytosol. glucosylceramide pool to LacCer pool conversion (EC 2.4.1.-), encoded by GLT8D1 or B4GALT7 or B4GALT1 or B4GALT2 or A4GNT or B4GALT6 or GLT8D2 or B4GALT4 or GCNT7 or GBGT1 or B4GALT5 or B4GALT3 or B3GALT2 or B4GALNT2 or B3GALT1 or FUT9 or B3GNT3 or B4GALNT4 or B3GALT5 or FUT4 or POFUT4 or GLT6D1 or B3GNT9 or ALG1L2. PMID 11172001, 11172001, 11172001.
- ceramide pool + UDP-galactose -> D-galactosyl-N-acylsphingosine + H+ + UDP in the extracellular. N-Acylsphingosine Galactosyltransferase (EC 2.4.1.47), no gene assigned. PMID 423891, 9125199.
- ceramide pool + UDP-galactose -> D-galactosyl-N-acylsphingosine + H+ + UDP in the nucleus. N-Acylsphingosine Galactosyltransferase (EC 2.4.1.47), no gene assigned. PMID 423891, 9125199.
- PAPS + psychosine -> H+ + PAP + psychosine sulfate in the Golgi apparatus. Galactosylceramide Sulfotransferase (EC 2.8.2.11), encoded by GAL3ST1. PMID 1330860.
- LacCer pool + PAPS -> lactosylceramide sulfate + PAP in the Golgi apparatus. Galactosylceramide Sulfotransferase (EC 2.8.2.11), encoded by GAL3ST1. PMID 1330860.

Genes: GBA1, SAPCD1, ARSD, ARSA, ARSL, GAL3ST1, GALC, STS, SMPD3, SMPD2, SMPD4, SMPD1, ENPP7, GLA, PSAP, HEXB, HEXD, HEXA, NEU2, NEU3, NEU4, NEU1, LCT, GLB1L, GLB1, TMPPE, GM2A, UGT8, GLT8D1, B4GALT7, B4GALT1, B4GALT2, A4GNT, B4GALT6, GLT8D2, B4GALT4, GCNT7, GBGT1, B4GALT5, B4GALT3, B3GALT2, B4GALNT2, MGAT5B, B3GALT1, B3GALT5, B3GLCT, POFUT4, GLT6D1, B3GNT9, ALG1L2, POMGNT1, GALNT7, PIGZ, B3GNT7, STT3B, POFUT3, B4GALNT4, FUT4, FUT9, B3GNT3